1118059.3 (emmamglass/ProbioticsAndWomensHealth): Butanoate metabolism
Organism: Kallipyga massiliensis ph2
7 reactions and 4 genes.
The model file names no subsystems; reactions are grouped by the subsystem or pathway that their identifiers have in BiGG, VMH, KEGG or MetaCyc, so a group may be only a fragment of its pathway.
Identifiers like ova:OBV_10830 are KEGG genes, often of other species, which seem to stand in for this genome's matching genes.

1. (E)-Glutaconate CoA-transferase (rxn15439_c), EC 2.8.3.12
   (S)-2-Hydroxyglutarate + Acetyl-CoA <=> 2-Hydroxyglutaryl-CoA + Acetate  (cytosol)
   Genes: ova:OBV_10830 or ova:OBV_10820

2. rxn02527 (rxn02527_c), EC 1.1.1.-
   Butanal + NADH + H+ <=> n-Butanol + NAD  (cytosol)
   Genes: phar:NCTC13077_00213

3. ENZRXN-201-RXN (rxn19673_c), EC 1.1.1.-
   NADPH + H+ + Butanal <=> NADP + n-Butanol  (cytosol)
   Genes: phar:NCTC13077_00213

4. (S,S)-Butane-2,3-diol:NAD+ oxidoreductase (rxn01686_c), EC 1.1.1.76
   (S,S)-2,3-Butanediol + NAD <=> NADH + H+ + ACTN  (cytosol)
   Genes: ooe:OEOE_0077

5. Acetoin:NAD+ oxidoreductase (rxn01685_c), EC 1.1.1.-, 1.1.1.304, 1.1.1.5
   ACTN + NAD <=> DTYL + NADH + H+  (cytosol)
   Genes: ooe:OEOE_0077

6. (R)-Acetoin:NAD+ oxidoreductase (rxn15373_c), EC 1.1.1.303
   (-)-acetoin + NAD <=> NADH + H+ + DTYL  (cytosol)
   Genes: ooe:OEOE_0077

7. (R,R)-Butane-2,3-diol:NAD+ oxidoreductase (rxn02112_c), EC 1.1.1.4
   BDOH + NAD <=> NADH + H+ + ACTN  (cytosol)
   Genes: ooe:OEOE_0077